A KEGG organism pathway
Organism: Mannheimia varigena USDA-ARS-USMARC-1296 (Prokaryotes > Bacteria > other Gammaproteobacteria > Mannheimia)
The steps and any description are KEGG's general ones. This genome's genes are matched to them by orthology.

Reaction sequence 1:
1. Phosphatidate => CDP-diacylglycerol. CTP + Phosphatidate <=> Diphosphate + CDP-diacylglycerol (R01799, EC 2.7.7.41). Catalysed by phosphatidate cytidylyltransferase: X808_8280.
2. CDP-diacylglycerol => Phosphatidylserine. CDP-diacylglycerol + L-Serine <=> CMP + Phosphatidylserine (R01800, EC 2.7.8.8). Catalysed by CDP-diacylglycerol---serine O-phosphatidyltransferase: X808_3290.
3. Phosphatidylserine => Phosphatidylethanolamine. Phosphatidylserine <=> Phosphatidylethanolamine + CO2 (R02055, EC 4.1.1.65). Catalysed by phosphatidylserine decarboxylase: X808_18200.

Further reactions:
* 1,2-Diacyl-sn-glycerol => Phosphatidate. ATP + 1,2-Diacyl-sn-glycerol <=> ADP + Phosphatidate (R02240, EC 2.7.1.107). Catalysed by diacylglycerol kinase (ATP): X808_10040.
* sn-Glycero-3-phosphocholine => sn-Glycerol 3-phosphate + Choline. sn-Glycero-3-phosphocholine + H2O <=> Choline + sn-Glycerol 3-phosphate (R01030, EC 3.1.4.46). Catalysed by glycerophosphoryl diester phosphodiesterase: X808_980.
* sn-Glycerol 3-phosphate <=> Glycerone phosphate. sn-Glycerol 3-phosphate + NAD+ <=> Glycerone phosphate + NADH + H+ (R00842, EC 1.1.1.94). Catalysed by glycerol-3-phosphate dehydrogenase (NAD(P)+): X808_18050.
* 1-Acyl-sn-glycerol 3-phosphate => Phosphatidate. Phosphatidate + CoA <=> 1-Acyl-sn-glycerol 3-phosphate + Acyl-CoA (R02241, EC 2.3.1.51). Catalysed by 1-acyl-sn-glycerol-3-phosphate acyltransferase: X808_19910.
* sn-Glycerol 3-phosphate <=> Glycerone phosphate. sn-Glycerol 3-phosphate + NADP+ <=> Glycerone phosphate + NADPH + H+ (R00844, EC 1.1.1.94). Catalysed by glycerol-3-phosphate dehydrogenase (NAD(P)+): X808_18050.
* sn-Glycerol 3-phosphate <=> Glycerone phosphate. sn-Glycerol 3-phosphate + FAD <=> Glycerone phosphate + FADH2 (R00848, EC 1.1.5.3). Catalysed by glycerol-3-phosphate dehydrogenase: X808_960.
* sn-Glycerol 3-phosphate => 1-Acyl-sn-glycerol 3-phosphate. sn-Glycerol 3-phosphate + Acyl-CoA <=> 1-Acyl-sn-glycerol 3-phosphate + CoA (R00851, EC 2.3.1.15). Catalysed by glycerol-3-phosphate O-acyltransferase: X808_6780.
* sn-Glycerol 3-phosphate => 1-Acyl-sn-glycerol 3-phosphate. Acyl phosphate + sn-Glycerol 3-phosphate <=> 1-Acyl-sn-glycerol 3-phosphate + Orthophosphate (R12241, EC 2.3.1.275). Catalysed by acyl phosphate:glycerol-3-phosphate acyltransferase: X808_14880.
* sn-Glycero-3-phosphoethanolamine => Ethanolamine + sn-Glycerol 3-phosphate. sn-Glycero-3-phosphoethanolamine + H2O <=> Ethanolamine + sn-Glycerol 3-phosphate (R01470, EC 3.1.4.46). Catalysed by glycerophosphoryl diester phosphodiesterase: X808_980.
* CDP-diacylglycerol => Phosphatidylglycerophosphate. CDP-diacylglycerol + sn-Glycerol 3-phosphate <=> CMP + Phosphatidylglycerophosphate (R01801, EC 2.7.8.5). Catalysed by CDP-diacylglycerol---glycerol-3-phosphate 3-phosphatidyltransferase: X808_7200.
* Phosphatidylglycerophosphate => Phosphatidylglycerol. Phosphatidylglycerophosphate + H2O <=> Phosphatidylglycerol + Orthophosphate (R02029, EC 3.1.3.27). Catalysed by phosphatidylglycerophosphatase A: X808_6070; phosphatidylglycerophosphatase B: X808_13200.
* Phosphatidylglycerol => Cardiolipin. 2 Phosphatidylglycerol <=> Cardiolipin + Glycerol (R07390, EC 2.7.8.-). Catalysed by cardiolipin synthase A/B: X808_11810.

This pathway is Glycerophospholipid metabolism - Mannheimia varigena USDA-ARS-USMARC-1296.
KEGG pathway mvi00564
Class: Metabolism > Lipid metabolism

Modules complete in this genome:
* Phosphatidylethanolamine (PE) biosynthesis, PA => PS => PE (M00093)
